Fructose and mannose metabolism in an organism or community that the file does not name
Subsystem of GCF_964251825.1 (pascalaldo/bigg_models_data), a genome-scale metabolic model of an organism or community that the file does not name. It holds 8 reactions and 12 genes.
The model file names no subsystems; reactions are grouped by the subsystem or pathway that their identifiers have in BiGG, VMH, KEGG or MetaCyc, so a group may be only a fragment of its pathway.

reaction | equation | compartment | EC | gene rule | PMID
A6PAG | ATP + D-Galactose → ADP + D-Galactose 6-phosphate + H+ | cytosol | - | CLOINNGCF_964251825_09635 | -
A6PAG2 | ATP + Beta D-Galactose → ADP + D-Galactose 6-phosphate + H+ | cytosol | - | CLOINNGCF_964251825_09635 | -
ABFPT2 | ATP + Beta-D-fructose → ADP + D-Fructose 6-phosphate + H+ | cytosol | - | - | -
CD6P | CTP + D-Fructose 6-phosphate → CDP + D-Fructose 1,6-bisphosphate + H+ | cytosol | - | CLOINNGCF_964251825_09405 | -
ID6P | D-Fructose 6-phosphate + ITP → D-Fructose 1,6-bisphosphate + H+ + IDP | cytosol | - | CLOINNGCF_964251825_09405 | -
UTP:D-fructose-6-phosphate 1-phosphotransferase EC:2.7.1.11 | D-Fructose 6-phosphate + UTP → D-Fructose 1,6-bisphosphate + H+ + UDP | cytosol | - | CLOINNGCF_964251825_09405 | -
D Fructose 1 phosphate D glyceraldehyde 3 phosphate lyase | D-Fructose 1-phosphate ⇌ Dihydroxyacetone phosphate + D-Glyceraldehyde | cytosol | 4.1.2.13 | CLOINNGCF_964251825_07105 or CLOINNGCF_964251825_07210 or CLOINNGCF_964251825_07380 or CLOINNGCF_964251825_08625 or CLOINNGCF_964251825_10155 or CLOINNGCF_964251825_13630 or CLOINNGCF_964251825_13685 | -
D sorbitol dehydrogenase  D fructose producing | NAD+ + D-Sorbitol → D-Fructose + H+ + NADH | cytosol | 1.1.1.14, 1.1.1.15 | CLOINNGCF_964251825_01855 or CLOINNGCF_964251825_02090 or CLOINNGCF_964251825_14705 | -

Genes: CLOINNGCF_964251825_09635, CLOINNGCF_964251825_09405, CLOINNGCF_964251825_07105, CLOINNGCF_964251825_07210, CLOINNGCF_964251825_07380, CLOINNGCF_964251825_08625, CLOINNGCF_964251825_10155, CLOINNGCF_964251825_13630, CLOINNGCF_964251825_13685, CLOINNGCF_964251825_01855, CLOINNGCF_964251825_02090, CLOINNGCF_964251825_14705